terpenoid backbone biosynthesis, MEP/DOXP pathway in an organism or community that the file does not name
Subsystem of Model Exported from COBRA Toolbox (emilpaulitz/PCM), a genome-scale metabolic model of an organism or community that the file does not name. It holds 6 reactions and 12 genes.

1. 1-deoxy-D-xylulose-5-phosphate_isomeroreductase (DXPRI_h), EC 1.1.1.267
   NADP+ + 2-C-Methyl-D-erythritol_4-phosphate ⇌ NADPH + H+, proton + 1-Deoxy-D-xylulose_5-phosphate  (chloroplast)
   Genes: LOC115709371 or LOC115709372

2. 1-deoxy-D-xylulose-5-phosphate_synthase (DXS_h), EC 2.2.1.7
   Pyruvate + H+, proton + Glyceraldehyde 3-phosphate → CO2, carbon dioxide + 1-Deoxy-D-xylulose_5-phosphate  (chloroplast)
   Genes: LOC115712335 or LOC115722576 or lcl_NC_044376.1_prot_XP_030507676.1_969 or lcl_NC_044376.1_prot_XP_030507677.1_970

3. 2-C-methyl-D-erythritol 4-phosphate cytidylyltransferase (MEPCT_h), EC 2.7.7.60
   Cytidine triphosphate + H+, proton + 2-C-Methyl-D-erythritol_4-phosphate ⇌ Diphosphate, Pyrophosphate + 4-Cytidine_5-diphospho-2-C-methyl-D-erythritol  (chloroplast)
   Genes: LOC115714928

4. CDP-ME_kinase (CDPMEK_h), EC 2.7.1.148
   Adenosine 5-triphosphate + 4-Cytidine_5-diphospho-2-C-methyl-D-erythritol → Adenosine 5-diphosphate + H+, proton + 2-Phospho-4-cytidine_5-diphospho-2-C-methyl-D-erythritol  (chloroplast)
   Genes: LOC115721136

5. (E)-4-hydroxy-3-methylbut-2-enyl-diphosphate synthase (HMEPS_h), EC 1.17.7.1
   H+, proton + 2 Reduced ferredoxin + 2-C-Methyl-D-erythritol 2 4-cyclodiphosphate → H2O, water + 2 Oxidized ferredoxin + [PR0101] 1-Hydroxy-2-methyl-2-butenyl_4-diphosphate  (chloroplast)
   Genes: LOC115720893 or lcl_NC_044375.1_prot_XP_030505957.1_2987 or lcl_NC_044375.1_prot_XP_030505958.1_2988

6. dimethylallyltranstransferase_d0 (DMAT_h), EC 2.5.1.1
   [PR0101] Isopentenyl_diphosphate + Dimethylallyl_diphosphate → Diphosphate, Pyrophosphate + Geranyl_diphosphate  (chloroplast)
   Genes: LOC115714435